SRR22360839_bin.5 (ParkinsonLab/Chicken_microbiome): Entner-Doudoroff pathway III (semi-phosphorylative)
Organism: an organism or community that the file does not name
11 reactions and 4 genes.

reaction | equation | compartment | EC | gene rule | PMID
2-phospho-D-glycerate hydro-lyase (phosphoenolpyruvate-forming) | 2-Phospho-D-glycerate <=> H2O + Phosphoenolpyruvate | cytosol | 4.2.1.11 | k141_132839_1930_707 | -
ATP:pyruvate 2-O-phosphotransferase | H+ + ADP + Phosphoenolpyruvate => ATP + Pyruvate | cytosol | 2.7.1.40 | k141_42428_457_1860 or k141_78004_34257_32851 | -
GTP:pyruvate 2-O-phosphotransferase | H+ + Phosphoenolpyruvate + GDP => Pyruvate + GTP | cytosol | 2.7.1.40 | k141_42428_457_1860 or k141_78004_34257_32851 | -
CTP:pyruvate 2-O-phosphotransferase | H+ + Phosphoenolpyruvate + CDP => Pyruvate + CTP | cytosol | 2.7.1.40 | k141_42428_457_1860 or k141_78004_34257_32851 | -
UTP:pyruvate 2-O-phosphotransferase | H+ + Phosphoenolpyruvate + UDP => Pyruvate + UTP | cytosol | 2.7.1.40 | k141_42428_457_1860 or k141_78004_34257_32851 | -
ITP:pyruvate 2-O-phosphotransferase | H+ + Phosphoenolpyruvate + IDP => Pyruvate + ITP | cytosol | 2.7.1.40 | k141_42428_457_1860 or k141_78004_34257_32851 | -
dATP:pyruvate 2-O-phosphotransferase | H+ + Phosphoenolpyruvate + dADP => Pyruvate + dATP | cytosol | 2.7.1.40 | k141_42428_457_1860 or k141_78004_34257_32851 | -
dGTP:pyruvate 2-O-phosphotransferase | H+ + Phosphoenolpyruvate + dGDP => Pyruvate + dGTP | cytosol | 2.7.1.40 | k141_42428_457_1860 or k141_78004_34257_32851 | -
NTP:pyruvate O2-phosphotransferase | H+ + Phosphoenolpyruvate + NDP => Pyruvate + NTP | cytosol | 2.7.1.40 | k141_42428_457_1860 or k141_78004_34257_32851 | -
2-Phospho-D-glycerate 2,3-phosphomutase | 2-Phospho-D-glycerate <=> 3-Phosphoglycerate | cytosol | 5.4.2.11, 3.1.3.13 | k141_54398_3127_2444 | -
3-Phospho-D-erythronate hydro-lyase | 3-Phospho-D-erythronate <=> H2O + Phosphoenol-4-deoxy-3-tetrulosonate | cytosol | 4.2.1.11 | k141_132839_1930_707 | -